Primary bile acid biosynthesis in Clostridioides difficile 630
Subsystem of Clostridium difficile 630 (csbl/Jenior_CdifficileGENRE_2021), a genome-scale metabolic model of Clostridioides difficile 630. It holds 6 reactions and 25 genes.
The model file names no subsystems; reactions are grouped by the subsystem or pathway that their identifiers have in BiGG, VMH, KEGG or MetaCyc, so a group may be only a fragment of its pathway.

reaction | equation | compartment | EC | gene rule | PMID
rxn02796_c: chenodeoxycholoyltaurine amidohydrolase | H2O + Taurochenodeoxycholate <-> Taurine + Chenodiol | cytosol | 3.5.1.24, 3.5.1.74 | 272563_._8_._peg_._1023 or 272563_._8_._peg_._1086 or 272563_._8_._peg_._1087 or 272563_._8_._peg_._1088 or 272563_._8_._peg_._1099 or 272563_._8_._peg_._121 or 272563_._8_._peg_._1370 or 272563_._8_._peg_._1993 or 272563_._8_._peg_._2299 or 272563_._8_._peg_._2302 or 272563_._8_._peg_._2520 or 272563_._8_._peg_._2862 or 272563_._8_._peg_._2888 or 272563_._8_._peg_._2911 or 272563_._8_._peg_._2913 or 272563_._8_._peg_._2916 or 272563_._8_._peg_._2918 or 272563_._8_._peg_._2921 or 272563_._8_._peg_._2922 or 272563_._8_._peg_._2923 or 272563_._8_._peg_._2926 or 272563_._8_._peg_._3024 or 272563_._8_._peg_._3343 or 272563_._8_._peg_._821 | -
rxn02015_c: Taurocholate amidohydrolase | H2O + Taurocholate <-> Taurine + Cholate | cytosol | 3.5.1.24 | 272563_._8_._peg_._1023 or 272563_._8_._peg_._1086 or 272563_._8_._peg_._1087 or 272563_._8_._peg_._1088 or 272563_._8_._peg_._1099 or 272563_._8_._peg_._121 or 272563_._8_._peg_._1370 or 272563_._8_._peg_._1993 or 272563_._8_._peg_._2299 or 272563_._8_._peg_._2302 or 272563_._8_._peg_._2520 or 272563_._8_._peg_._2862 or 272563_._8_._peg_._2888 or 272563_._8_._peg_._2911 or 272563_._8_._peg_._2913 or 272563_._8_._peg_._2916 or 272563_._8_._peg_._2918 or 272563_._8_._peg_._2921 or 272563_._8_._peg_._2922 or 272563_._8_._peg_._2923 or 272563_._8_._peg_._2926 or 272563_._8_._peg_._3024 or 272563_._8_._peg_._3343 or 272563_._8_._peg_._821 | -
rxn04068_c: Glycocholate amidohydrolase | H2O + Glycocholate <-> Glycine + Cholate | cytosol | 3.5.1.24 | 272563_._8_._peg_._1023 or 272563_._8_._peg_._1086 or 272563_._8_._peg_._1087 or 272563_._8_._peg_._1088 or 272563_._8_._peg_._1099 or 272563_._8_._peg_._121 or 272563_._8_._peg_._1370 or 272563_._8_._peg_._1993 or 272563_._8_._peg_._2299 or 272563_._8_._peg_._2302 or 272563_._8_._peg_._2520 or 272563_._8_._peg_._2862 or 272563_._8_._peg_._2888 or 272563_._8_._peg_._2911 or 272563_._8_._peg_._2913 or 272563_._8_._peg_._2916 or 272563_._8_._peg_._2918 or 272563_._8_._peg_._2921 or 272563_._8_._peg_._2922 or 272563_._8_._peg_._2923 or 272563_._8_._peg_._2926 or 272563_._8_._peg_._3024 or 272563_._8_._peg_._3343 or 272563_._8_._peg_._821 | -
rxn02795_c: Glycochenodeoxycholate amidohydrolase | H2O + Glycochenodeoxycholate <-> Glycine + Chenodiol | cytosol | 3.5.1.24 | 272563_._8_._peg_._1023 or 272563_._8_._peg_._1086 or 272563_._8_._peg_._1087 or 272563_._8_._peg_._1088 or 272563_._8_._peg_._1099 or 272563_._8_._peg_._121 or 272563_._8_._peg_._1370 or 272563_._8_._peg_._1993 or 272563_._8_._peg_._2299 or 272563_._8_._peg_._2302 or 272563_._8_._peg_._2520 or 272563_._8_._peg_._2862 or 272563_._8_._peg_._2888 or 272563_._8_._peg_._2911 or 272563_._8_._peg_._2913 or 272563_._8_._peg_._2916 or 272563_._8_._peg_._2918 or 272563_._8_._peg_._2921 or 272563_._8_._peg_._2922 or 272563_._8_._peg_._2923 or 272563_._8_._peg_._2926 or 272563_._8_._peg_._3024 or 272563_._8_._peg_._3343 or 272563_._8_._peg_._821 | -
rxn02639_c: 3alpha,7alpha,12alpha-trihydroxy-5beta-cholanoyl-CoA:propanoyl-CoA C-acyltransferase | Propionyl-CoA + Choloyl-CoA <-> CoA + 3alpha,7alpha,12alpha-Trihydroxy-5beta-24-oxocholestanoyl-CoA | cytosol | 2.3.1.176 | 272563_._8_._peg_._1744 | -
rxn14138_c: Propanoyl-CoA:acetyl-CoA C-acyltransferase | Propionyl-CoA + Chenodeoxycholoyl-CoA <-> CoA + 3alpha,7alpha-Dihydroxy-5beta-24-oxocholestanoyl-CoA | cytosol | 2.3.1.176 | 272563_._8_._peg_._1744 | -

Genes: 272563_._8_._peg_._1023, 272563_._8_._peg_._1086, 272563_._8_._peg_._1087, 272563_._8_._peg_._1088, 272563_._8_._peg_._1099, 272563_._8_._peg_._121, 272563_._8_._peg_._1370, 272563_._8_._peg_._1993, 272563_._8_._peg_._2299, 272563_._8_._peg_._2302, 272563_._8_._peg_._2520, 272563_._8_._peg_._2862, 272563_._8_._peg_._2888, 272563_._8_._peg_._2911, 272563_._8_._peg_._2913, 272563_._8_._peg_._2916, 272563_._8_._peg_._2918, 272563_._8_._peg_._2921, 272563_._8_._peg_._2922, 272563_._8_._peg_._2923, 272563_._8_._peg_._2926, 272563_._8_._peg_._3024, 272563_._8_._peg_._3343, 272563_._8_._peg_._821, 272563_._8_._peg_._1744